One subsystem of AGORA2 Escherichia coli FDA504, a genome-scale metabolic model of Escherichia coli FDA504, version 2.01: 12 reactions and 22 genes.

- D-Glutamate <=> 5-Oxo-D-proline + H2O in the cytosol. D-Glutamate hydro-lyase (cyclizing), encoded by BC21_RS08175.
- D-Glutamate <=> L-glutamate in the cytosol. glutamate racemase (EC 5.1.1.3), encoded by 1005470.3.5028.peg. MetaNetX MNXR31606.
- 4-Aminobutanoate + 2-Oxoglutarate <=> L-glutamate + Succinic semialdehyde in the cytosol. 4-aminobutyrate transaminase (EC 2.6.1.19), encoded by BC21_RS07990 or BC21_RS15070. MetaNetX MNXR30569.
- 2-Oxoglutarate + L-alanine <=> L-glutamate + Pyruvate in the cytosol. L-Alanine Transaminase (EC 2.6.1.2), encoded by 1005470.3.3218.peg. Rhea 19456; KEGG R00258; MetaNetX MNXR95698.
- ATP + L-glutamate + H+ <=> ADP + L-Glutamyl 1-phosphate in the cytosol. ATP:L-glutamate 1-phosphotransferase, encoded by BC21_RS06650 or WP_001301560.1.
- ATP + L-glutamate + Ammonium => ADP + L-glutamine + H+ + phosphate in the cytosol. Glutamine Synthetase (EC 6.3.1.2), encoded by 1005470.3.4911_18.peg. Rhea 16172; KEGG R00253; MetaNetX MNXR100024.
- L-glutamine + H2O => L-glutamate + Ammonium in the cytosol. glutaminase (EC 1.4.1.13, 1.4.7.1, 3.5.1.2, 3.5.1.38, 4.3.3.6, 6.3.4.2, 6.3.5.2, 6.3.5.4, 6.3.5.5), encoded by 1005470.3.2212.peg or 1005470.3.773.peg. Rhea 15892; KEGG R00256; MetaNetX MNXR100030.
- L-glutamate + H+ => 4-Aminobutanoate + CO2 in the cytosol. Glutamate Decarboxylase (EC 4.1.1.15), encoded by (WP_000372243.1 or BC21_RS14320 or BC21_RS03825) or (WP_001295380.1 or WP_000978640.1). Rhea 17788; KEGG R00261; MetaNetX MNXR95942.
- 2 L-glutamate + NADP+ <=> 2-Oxoglutarate + L-glutamine + H+ + NADPH in the cytosol. L-Glutamate:NADP+ oxidoreductase (transaminating) (EC 1.4.1.13), encoded by (BC21_RS08120 or BC21_RS05270) and BC21_RS05275. MetaNetX MNXR31609.
- 2-Oxoglutarate + L-glutamine + H+ + NADH => 2 L-glutamate + NAD+ in the cytosol. glutamate synthase (NADH2) (EC 1.4.1.13), encoded by 1005470.3.3836_2.peg or 1005470.3.4182_1.peg or 1005470.3.4183_2.peg. MetaNetX MNXR31608.
- 1-Pyrroline-5-carboxylate + 2 H2O + NAD+ => L-glutamate + H+ + NADH in the cytosol. 1-pyrroline-5-carboxylate dehydrogenase (EC 1.5.1.12), encoded by BC21_RS17710. MetaNetX MNXR69619.
- L-Glutamate 5-semialdehyde + H2O + NAD+ => L-glutamate + 2 H+ + NADH in the cytosol. 1-pyrroline-5-carboxylate dehydrogenase (EC 1.5.1.12), encoded by BC21_RS17710. MetaNetX MNXR32297.

Subsystem: Glutamate metabolism